Fatty acid degradation in Pseudomonas aeruginosa DK2
Subsystem of Path2Models BMID000000142746, a genome-scale metabolic model of Pseudomonas aeruginosa DK2. It holds 38 reactions and 37 genes.
The model assigns no subsystems; reactions are grouped by the KEGG pathway of their KEGG reaction, so a group may be only a fragment of its pathway. Arrows are two-way because the pipeline did not curate directions.

reaction | equation | compartment | EC | gene rule | PMID
MNXR54966_i: Palmitoyl-CoA:oxygen 2-oxidoreductase | H(+) + palmitoyl-CoA + FAD ⇌ H(+) + FADH2 + (E)-hexadec-2-enoyl-CoA | intracellular | 1.3.3.6, 1.3.8.7, 1.3.8.8, 1.3.8.9, 1.3.99.-, 1.3.99.13, 1.3.99.3 | PADK2_10340 or PADK2_12480 or PADK2_18045 or PADK2_19705 or PADK2_21305 or PADK2_23105 or PADK2_26465 | -
MNXR1871_i: (S)-3-Hydroxyhexadecanoyl-CoA hydro-lyase | H2O + (E)-hexadec-2-enoyl-CoA ⇌ (S)-3-hydroxypalmitoyl-CoA | intracellular | 4.2.1.17, 4.2.1.74 | PADK2_07130 or PADK2_09275 or PADK2_16560 or PADK2_16950 or PADK2_17005 | -
MNXR2906_i: (S)-3-Hydroxyhexadecanoyl-CoA:NAD+ oxidoreductase | H(+) + NADH(2-) + 3-oxopalmitoyl-CoA(4-) ⇌ NAD(+) + (S)-3-hydroxypalmitoyl-CoA | intracellular | 1.1.1.211, 1.1.1.35 | PADK2_09275 or PADK2_17005 | -
MNXR2899_i: (S)-3-Hydroxybutanoyl-CoA:NAD+ oxidoreductase | H(+) + NADH(2-) + acetoacetyl-CoA(4-) ⇌ (S)-3-hydroxybutanoyl-CoA(4-) + NAD(+) | intracellular | 1.1.1.157, 1.1.1.211, 1.1.1.35 | PADK2_09275 or PADK2_17005 or PADK2_06390 or PADK2_17570 or PADK2_28665 | -
MNXR1863_i: (S)-3-Hydroxybutanoyl-CoA hydro-lyase | H2O + crotonoyl-CoA(4-) ⇌ (S)-3-hydroxybutanoyl-CoA(4-) | intracellular | 4.2.1.-, 4.2.1.116, 4.2.1.17, 4.2.1.55 | PADK2_07130 or PADK2_09275 or PADK2_16560 or PADK2_16950 or PADK2_17005 | -
MNXR6494_i: (S)-3-Hydroxybutanoyl-CoA 3-epimerase | (R)-3-hydroxybutanoyl-CoA(4-) ⇌ (S)-3-hydroxybutanoyl-CoA(4-) | intracellular | 5.1.2.3 | PADK2_09275 or PADK2_17005 | -
MNXR2901_i: (S)-hydroxyhexanoyl-CoA:NAD+ oxidoreductase | H(+) + NADH(2-) + 3-oxohexanoyl-CoA ⇌ (S)-3-hydroxyhexanoyl-CoA + NAD(+) | intracellular | 1.1.1.211, 1.1.1.35 | PADK2_09275 or PADK2_17005 | -
MNXR1866_i: (S)-Hydroxyhexanoyl-CoA hydro-lyase | H2O + trans-hex-2-enoyl-CoA ⇌ (S)-3-hydroxyhexanoyl-CoA | intracellular | 4.2.1.-, 4.2.1.17, 4.2.1.74 | PADK2_07130 or PADK2_09275 or PADK2_16560 or PADK2_16950 or PADK2_17005 | -
MNXR2902_i: (S)-hydroxyoctanoyl-CoA:NAD+ oxidoreductase | H(+) + NADH(2-) + 3-oxooctanoyl-CoA ⇌ (S)-3-hydroxyoctanoyl-CoA + NAD(+) | intracellular | 1.1.1.211, 1.1.1.35 | PADK2_09275 or PADK2_17005 | -
MNXR1867_i: (S)-Hydroxyoctanoyl-CoA hydro-lyase | H2O + trans-oct-2-enoyl-CoA ⇌ (S)-3-hydroxyoctanoyl-CoA | intracellular | 4.2.1.17, 4.2.1.74 | PADK2_07130 or PADK2_09275 or PADK2_16560 or PADK2_16950 or PADK2_17005 | -
MNXR2903_i: (S)-hydroxydecanoyl-CoA:NAD+ oxidoreductase | H(+) + NADH(2-) + 3-oxodecanoyl-CoA ⇌ (S)-3-hydroxydecanoyl-CoA + NAD(+) | intracellular | 1.1.1.211, 1.1.1.35 | PADK2_09275 or PADK2_17005 | -
MNXR1868_i: (S)-Hydroxydecanoyl-CoA hydro-lyase | H2O + trans-dec-2-enoyl-CoA ⇌ (S)-3-hydroxydecanoyl-CoA | intracellular | 4.2.1.17, 4.2.1.74 | PADK2_07130 or PADK2_09275 or PADK2_16560 or PADK2_16950 or PADK2_17005 | -
MNXR20782_i: rubredoxin:NAD+ oxidoreductase | H(+) + 2 a reduced rubredoxin + NAD(+) ⇌ NADH(2-) + 2 an oxidized rubredoxin | intracellular | 1.18.1.1, 1.18.1.3, 1.18.1.4 | PADK2_28480 | -
MNXR59350_i: Alkane,reduced-rubredoxin:oxygen 1-oxidoreductase | A + dioxygen + a reduced rubredoxin ⇌ H2O + an oxidized rubredoxin + a primary alcohol | intracellular | 1.14.15.3 | PADK2_12360 or PADK2_18100 | -
MNXR59243_i: Fatty acid,reduced rubredoxin:oxygen oxidoreductase (omega-hydroxylating) | H2O + an oxidized rubredoxin + omega-hydroxy fatty acid ⇌ dioxygen + a reduced rubredoxin + fatty acid anion | intracellular | 1.14.15.3 | PADK2_12360 or PADK2_18100 | -
MNXR5569_i: Aldehyde:NAD+ oxidoreductase | H2O + aldehyde + NAD(+) ⇌ 2 H(+) + NADH(2-) + fatty acid anion | intracellular | 1.2.1.3, 1.2.1.5 | PADK2_04215 or PADK2_15730 or PADK2_20550 or PADK2_25985 | -
MNXR59244_i: Fatty acid,reduced-flavoprotein:oxygen oxidoreductase (omega-hydroxylating) | H2O + an oxidized flavoprotein + omega-hydroxy fatty acid ⇌ a reduced flavoprotein + dioxygen + fatty acid anion | intracellular | 1.14.15.3 | PADK2_12360 or PADK2_18100 | -
MNXR2904_i: (S)-3-hydroxydodecanoyl-CoA:NAD+ oxidoreductase | H(+) + NADH(2-) + 3-oxolauroyl-CoA ⇌ (S)-3-hydroxylauroyl-CoA + NAD(+) | intracellular | 1.1.1.211, 1.1.1.35 | PADK2_09275 or PADK2_17005 | -
MNXR1869_i: (S)-3-Hydroxydodecanoyl-CoA hydro-lyase | H2O + trans-dodec-2-enoyl-CoA(4-) ⇌ (S)-3-hydroxylauroyl-CoA | intracellular | 4.2.1.17, 4.2.1.74 | PADK2_07130 or PADK2_09275 or PADK2_16560 or PADK2_16950 or PADK2_17005 | -
MNXR5765_i: primary_alcohol:NAD+ oxidoreductase | H(+) + NADH(2-) + aldehyde ⇌ NAD(+) + a primary alcohol | intracellular | 1.1.1.1, 1.1.1.71 | PADK2_06195 or PADK2_28870 | -
MNXR2905_i: (S)-3-Hydroxytetradecanoyl-CoA:NAD+ oxidoreductase | H(+) + NADH(2-) + 3-oxotetradecanoyl-CoA ⇌ (S)-3-hydroxytetradecanoyl-CoA + NAD(+) | intracellular | 1.1.1.211, 1.1.1.35 | PADK2_09275 or PADK2_17005 | -
MNXR1870_i: (S)-3-Hydroxytetradecanoyl-CoA hydro-lyase | H2O + trans-tetradec-2-enoyl-CoA ⇌ (S)-3-hydroxytetradecanoyl-CoA | intracellular | 4.2.1.17, 4.2.1.74 | PADK2_07130 or PADK2_09275 or PADK2_16560 or PADK2_16950 or PADK2_17005 | -
MNXR54963_i: Decanoyl-CoA:(acceptor) 2,3-oxidoreductase | H(+) + FADH2 + trans-dec-2-enoyl-CoA ⇌ H(+) + decanoyl-CoA + FAD | intracellular | 1.3.3.6, 1.3.8.7, 1.3.8.8, 1.3.99.-, 1.3.99.13, 1.3.99.3 | PADK2_10340 or PADK2_12480 or PADK2_18045 or PADK2_19705 or PADK2_21305 or PADK2_23105 or PADK2_26465 | -
MNXR346_i: Decanoyl-CoA:acetyl-CoA C-acyltransferase | CoA + 3-oxolauroyl-CoA ⇌ acetyl-CoA(4-) + decanoyl-CoA | intracellular | 2.3.1.155, 2.3.1.16, 2.3.1.9 | PADK2_09280 or PADK2_09660 | -
MNXR343_i: butanoyl-CoA:acetyl-CoA C-butanoyltransferase | CoA + 3-oxohexanoyl-CoA ⇌ acetyl-CoA(4-) + butanoyl-CoA | intracellular | 2.3.1.155, 2.3.1.16, 2.3.1.9 | PADK2_04700 or PADK2_06395 or PADK2_06990 or PADK2_12465 or PADK2_15645 or PADK2_17010 or PADK2_25400 or PADK2_09280 or PADK2_09660 | -
MNXR344_i: Hexanoyl-CoA:acetyl-CoA C-acyltransferase | CoA + 3-oxooctanoyl-CoA ⇌ acetyl-CoA(4-) + hexanoyl-CoA | intracellular | 2.3.1.155, 2.3.1.16, 2.3.1.9 | PADK2_09280 or PADK2_09660 | -
MNXR345_i: Octanoyl-CoA:acetyl-CoA C-acyltransferase | CoA + 3-oxodecanoyl-CoA ⇌ acetyl-CoA(4-) + octanoyl-CoA(4-) | intracellular | 2.3.1.155, 2.3.1.16, 2.3.1.9 | PADK2_09280 or PADK2_09660 | -
MNXR347_i: Lauroyl-CoA:acetyl-CoA C-acyltransferase | CoA + 3-oxotetradecanoyl-CoA ⇌ acetyl-CoA(4-) + lauroyl-CoA(4-) | intracellular | 2.3.1.155, 2.3.1.16, 2.3.1.9 | PADK2_09280 or PADK2_09660 | -
MNXR348_i: myristoyl-CoA:acetylCoA C-myristoyltransferase | CoA + 3-oxopalmitoyl-CoA(4-) ⇌ acetyl-CoA(4-) + myristoyl-CoA(4-) | intracellular | 2.3.1.155, 2.3.1.16, 2.3.1.9 | PADK2_09280 or PADK2_09660 | -
MNXR341_i: Acetyl-CoA:acetyl-CoA C-acetyltransferase | CoA + acetoacetyl-CoA(4-) ⇌ 2 acetyl-CoA(4-) | intracellular | 2.3.1.16, 2.3.1.9 | PADK2_04700 or PADK2_06395 or PADK2_06990 or PADK2_12465 or PADK2_15645 or PADK2_17010 or PADK2_25400 | -
MNXR54965_i: Tetradecanoyl-CoA:(acceptor) 2,3-oxidoreductase | H(+) + myristoyl-CoA(4-) + FAD ⇌ H(+) + FADH2 + trans-tetradec-2-enoyl-CoA | intracellular | 1.3.3.6, 1.3.8.7, 1.3.8.8, 1.3.8.9, 1.3.99.-, 1.3.99.13, 1.3.99.3 | PADK2_10340 or PADK2_12480 or PADK2_18045 or PADK2_19705 or PADK2_21305 or PADK2_23105 or PADK2_26465 | -
MNXR54964_i: Lauroyl-CoA:(acceptor) 2,3-oxidoreductase | H(+) + lauroyl-CoA(4-) + FAD ⇌ H(+) + FADH2 + trans-dodec-2-enoyl-CoA(4-) | intracellular | 1.3.3.6, 1.3.8.7, 1.3.8.8, 1.3.99.-, 1.3.99.13, 1.3.99.3 | PADK2_10340 or PADK2_12480 or PADK2_18045 or PADK2_19705 or PADK2_21305 or PADK2_23105 or PADK2_26465 | -
MNXR54962_i: Octanoyl-CoA:oxygen 2-oxidoreductase | H(+) + octanoyl-CoA(4-) + FAD ⇌ H(+) + FADH2 + trans-oct-2-enoyl-CoA | intracellular | 1.3.3.6, 1.3.8.7, 1.3.8.8, 1.3.99.-, 1.3.99.13, 1.3.99.3 | PADK2_10340 or PADK2_12480 or PADK2_18045 or PADK2_19705 or PADK2_21305 or PADK2_23105 or PADK2_26465 | -
MNXR54961_i: Hexanoyl-CoA:(acceptor) 2,3-oxidoreductase | H(+) + FADH2 + trans-hex-2-enoyl-CoA ⇌ H(+) + hexanoyl-CoA + FAD | intracellular | 1.3.3.6, 1.3.8.1, 1.3.8.7, 1.3.8.8, 1.3.99.-, 1.3.99.13, 1.3.99.2, 1.3.99.3 | PADK2_10340 or PADK2_26595 or PADK2_12480 or PADK2_18045 or PADK2_19705 or PADK2_21305 or PADK2_23105 or PADK2_26465 | -
MNXR54960_i: Butanoyl-CoA:oxygen 2-oxidoreductase | H(+) + crotonoyl-CoA(4-) + FADH2 ⇌ H(+) + butanoyl-CoA + FAD | intracellular | 1.3.3.6, 1.3.8.1, 1.3.8.7, 1.3.99.-, 1.3.99.2, 1.3.99.3 | PADK2_10340 or PADK2_26595 or PADK2_12480 or PADK2_18045 or PADK2_19705 or PADK2_21305 or PADK2_23105 or PADK2_26465 | -
MNXR41664_i: cis,cis-3,6-Dodecadienoyl-CoA delta3-cis-delta2-trans-isomerase | trans,cis-Lauro-2,6-dienoyl-CoA ⇌ cis,cis-3,6-Dodecadienoyl-CoA | intracellular | 5.3.3.8 | PADK2_09275 or PADK2_17005 | -
MNXR55598_i: Glutaryl-CoA:(acceptor) 2,3-oxidoreductase (decarboxylating) | H(+) + CO(2) + crotonoyl-CoA(4-) + FADH2 ⇌ 2 H(+) + glutaryl-CoA(5-) + FAD | intracellular | 1.3.8.6, 1.3.99.7 | PADK2_02245 | -
MNXR2003_i: Palmitate:CoA ligase (AMP-forming) | diphosphate(3-) + AMP + palmitoyl-CoA ⇌ palmitate + CoA + ATP | intracellular | 6.2.1.12, 6.2.1.3 | PADK2_07785 or PADK2_07790 | -

Genes: PADK2_10340, PADK2_12480, PADK2_18045, PADK2_19705, PADK2_21305, PADK2_23105, PADK2_26465, PADK2_26595, PADK2_09275, PADK2_17005, PADK2_06390, PADK2_17570, PADK2_28665, PADK2_07130, PADK2_16560, PADK2_16950, PADK2_04700, PADK2_06395, PADK2_06990, PADK2_12465, PADK2_15645, PADK2_17010, PADK2_25400, PADK2_09280, PADK2_09660, PADK2_12360, PADK2_18100, PADK2_28480, PADK2_06195, PADK2_28870, PADK2_02245, PADK2_04215, PADK2_15730, PADK2_20550, PADK2_25985, PADK2_07785, PADK2_07790